model (SysBioChalmers/EnzymeConstrained_humanModels): Transport reactions (part 1 of 10)
Organism: Homo sapiens
1850 reactions and 357 genes.

1. HMR_7300
   (alpha-D-mannosyl)7-beta-D-mannosyl-diacetylchitobiosyl-L-asparagine, isoform B (protein) [endoplasmic reticulum] → (alpha-D-mannosyl)7-beta-D-mannosyl-diacetylchitobiosyl-L-asparagine, isoform B (protein) [Golgi apparatus]

2. HMR_2412
   (4Z,7Z,10Z,13Z,16Z)-docosapentaenoyl-CoA [cytosol] ⇌ (4Z,7Z,10Z,13Z,16Z)-docosapentaenoyl-CoA [peroxisome]

3. HMR_3481
   phytanoyl-CoA [cytosol] ⇌ phytanoyl-CoA [peroxisome]
   Genes: SCP2

4. HMR_1593
   7alpha,12alpha-dihydroxycholest-4-en-3-one [cytosol] ⇌ 7alpha,12alpha-dihydroxycholest-4-en-3-one [endoplasmic reticulum]
   Evidence: PMID 12543708

5. HMR_1619, EC 6.2.1.7
   3alpha,7alpha,12alpha-trihydroxy-5beta-cholestanate [cytosol] ⇌ 3alpha,7alpha,12alpha-trihydroxy-5beta-cholestanate [endoplasmic reticulum]
   Genes: SLC27A2
   Evidence: PMID 12543708

6. Cholate Coenzyme A Ligase (HMR_1620), EC 6.2.1.7
   3alpha,7alpha,12alpha-trihydroxy-5beta-cholestanate [cytosol] ⇌ 3alpha,7alpha,12alpha-trihydroxy-5beta-cholestanate [mitochondria]
   Genes: SLC27A2
   Evidence: PMID 12543708

7. HMR_1622
   3alpha,7alpha,12alpha-trihydroxy-5beta-cholestanate [cytosol] + ATP [cytosol] + H2O [cytosol] → 3alpha,7alpha,12alpha-trihydroxy-5beta-cholestanate [peroxisome] + ADP [cytosol] + Pi [cytosol]
   Genes: ABCD3
   Evidence: PMID 17173541

8. 7Alpha-Hydroxycholest-4-En-3-One 12Alpha-Hydroxylase (HMR_1630), EC 1.14.13.95
   25(R)THCA-CoA [cytosol] ⇌ 25(R)THCA-CoA [mitochondria]
   Genes: CYP8B1
   Evidence: PMID 12543708

9. HMR_1656
   choloyl-CoA [cytosol] ⇌ choloyl-CoA [peroxisome]
   Evidence: PMID 10884298, 6469982

10. Cholate Coenzyme A Ligase (HMR_1665), EC 6.2.1.7
   cholate [peroxisome] → cholate [cytosol]
   Genes: SLC27A2
   Evidence: PMID 12543708

11. HMR_1849
   2 ATP [cytosol] + cholate [cytosol] + 2 H2O [cytosol] → 2 ADP [cytosol] + cholate [extracellular] + 2 Pi [cytosol]
   Genes: ABCC3
   Evidence: PMID 14716480, 15209530, 15297262

12. HMR_8658
   ATP [cytosol] + cholate [cytosol] + H2O [cytosol] → ADP [cytosol] + cholate [extracellular] + Pi [cytosol]
   Genes: ABCC3

13. ABC Bile Acid Transporter (CHOLATEt3), EC 2.7.7.15
   ATP [cytosol] + cholate [cytosol] + H2O [cytosol] → ADP [cytosol] + cholate [extracellular] + H+ [cytosol] + Pi [cytosol]
   Genes: ABCC3
   Evidence: PMID 9738950, 9806540, 9813153

14. Cholate Coenzyme A Ligase (HMR_1666), EC 6.2.1.7
   cholate [mitochondria] → cholate [cytosol]
   Genes: SLC27A2
   Evidence: PMID 12543708

15. HMR_1679
   5beta-cholestane-3alpha,7alpha-diol [cytosol] ⇌ 5beta-cholestane-3alpha,7alpha-diol [mitochondria]
   Evidence: PMID 12543708

16. HMR_1694, EC 2.3.1.176, 2.3.1.16
   3alpha,7alpha-dihydroxy-5beta-cholestanate [cytosol] ⇌ 3alpha,7alpha-dihydroxy-5beta-cholestanate [mitochondria]
   Genes: ACAA1 or HADHB or ACAA2
   Evidence: PMID 12543708

17. HMR_1695
   3alpha,7alpha-dihydroxy-5beta-cholestanate [cytosol] ⇌ 3alpha,7alpha-dihydroxy-5beta-cholestanate [endoplasmic reticulum]
   Evidence: PMID 12543708

18. HMR_1696
   3alpha,7alpha-dihydroxy-5beta-cholestanate [cytosol] + ATP [cytosol] + H2O [cytosol] → 3alpha,7alpha-dihydroxy-5beta-cholestanate [peroxisome] + ADP [cytosol] + Pi [cytosol]
   Genes: ABCD3
   Evidence: PMID 17173541

19. HMR 1744 (HMR_1744)
   5beta-cholestan-3alpha,7alpha,12alpha,24(S)-tetrol [cytosol] → 5beta-cholestan-3alpha,7alpha,12alpha,24(S)-tetrol [mitochondria]
   Evidence: PMID 12543708

20. HMR 1745 (HMR_1745)
   5beta-cholestan-3alpha,7alpha,24(S)-triol [cytosol] → 5beta-cholestan-3alpha,7alpha,24(S)-triol [mitochondria]
   Evidence: PMID 12543708

21. HMR 1752 (HMR_1752)
   tetraHCA [mitochondria] → tetraHCA [cytosol]
   Evidence: PMID 12543708

22. HMR 1753 (HMR_1753)
   3,7,24THCA [mitochondria] → 3,7,24THCA [cytosol]
   Evidence: PMID 12543708

23. HMR 1758 (HMR_1758)
   25(R)TetraHCA-CoA [cytosol] → 25(R)TetraHCA-CoA [peroxisome]
   Evidence: PMID 12543708

24. HMR 1759 (HMR_1759)
   3,7,24THCA-CoA [cytosol] → 3,7,24THCA-CoA [peroxisome]
   Evidence: PMID 12543708

25. HMR_4271, EC 1.6.1.1, 1.6.1.2
   NADH [mitochondria] + NADP+ [mitochondria] + H+ [inner mitochondria] → H+ [mitochondria] + NAD+ [mitochondria] + NADPH [mitochondria]
   Genes: NNT
   Evidence: PMID 10216162, 12223207

26. HMR_0004
   1-acylglycerol-chylomicron pool [extracellular] → 1-acylglycerol-chylomicron pool [cytosol]

27. HMR_0006, EC 3.1.1.34, 3.1.1.23
   VLDL → 10385 TAG-VLDL pool + VLDL remnant  (extracellular)
   Genes: MGLL or ABHD12 or SDC1 or HSPG2 or ABHD6 or GPIHBP1

28. HMR_5241
   VLDL remnant [extracellular] → VLDL remnant [lysosome]
   Genes: LDLR

29. HMR_0009
   1-acylglycerol-VLDL pool [extracellular] → 1-acylglycerol-VLDL pool [cytosol]

30. HMR 0015 (HMR_0015)
   NEFA blood pool in → 0.0048 (10Z)-heptadecenoic acid + 0.0016 (11Z,14Z)-eicosadienoic acid + 0.0016 (11Z,14Z,17Z)-eicosatrienoic acid + 0.0001 (13Z)-eicosenoic acid + 0.0001 (13Z)-octadecenoic acid + 0.0001 (13Z,16Z)-docosadienoic acid + 0.0001 (4Z,7Z,10Z,13Z,16Z)-DPA + 0.0001 (6Z,9Z)-octadecadienoic acid + 0.0001 (6Z,9Z,12Z,15Z,18Z)-TPA + 0.0001 (6Z,9Z,12Z,15Z,18Z,21Z)-THA + 0.0001 (7Z)-octadecenoic acid + 0.0001 (7Z)-tetradecenoic acid + 0.0001 (9E)-tetradecenoic acid + 0.0001 (9Z,12Z,15Z,18Z)-TTA + 0.0001 (9Z,12Z,15Z,18Z,21Z)-TPA + 0.0001 10,13,16,19-docosatetraenoic acid + 0.0001 10,13,16-docosatriynoic acid + 0.0001 12,15,18,21-tetracosatetraenoic acid + 0.0001 13,16,19-docosatrienoic acid + 0.0001 7-palmitoleic acid + 0.0001 8,11-eicosadienoic acid + 0.0001 9-eicosenoic acid + 0.0001 9-heptadecylenic acid + 0.0017 adrenic acid + 0.0137 arachidonate + 0.0007 behenic acid + 0.0005 cerotic acid + 0.0001 cis-cetoleic acid + 0.0002 cis-erucic acid + 0.0001 cis-gondoic acid + 0.0001 cis-vaccenic acid + 0.0046 DHA + 0.0025 dihomo-gamma-linolenate + 0.0019 DPA + 0.0011 eicosanoate + 0.0001 elaidate + 0.002 EPA + 0.0048 gamma-linolenate + 0.0001 henicosanoic acid + 0.0034 lauric acid + 0.0012 lignocerate + 0.071 linoleate + 0.0005 linolenate + 0.0056 margaric acid + 0.0005 mead acid + 0.0283 myristic acid + 0.0003 nervonic acid + 0.0001 nonadecylic acid + 0.3746 oleate + 0.0001 omega-3-arachidonic acid + 0.2949 palmitate + 0.0686 palmitolate + 0.003 pentadecylic acid + 0.0001 physeteric acid + 0.1031 stearate + 0.0001 stearidonic acid + 0.0002 tricosanoic acid + 0.0001 tridecylic acid + 0.0001 ximenic acid  (extracellular)

31. HMR 0240 (HMR_0240)
   (10Z)-heptadecenoic acid [extracellular] → (10Z)-heptadecenoic acid [cytosol]
   Genes: FABP3 or SLC27A1 or SLC27A3 or FABP5 or SLC27A4 or FABP6

32. HMR 0243 (HMR_0243)
   (10Z)-heptadecenoic acid [cytosol] + ATP [cytosol] + H2O [cytosol] → (10Z)-heptadecenoic acid [extracellular] + ADP [cytosol] + Pi [cytosol]
   Genes: ABCA1

33. HMR 0428 (HMR_0428)
   (11Z,14Z)-eicosadienoic acid [extracellular] → (11Z,14Z)-eicosadienoic acid [cytosol]
   Genes: FABP3 or SLC27A1 or SLC27A3 or FABP5 or SLC27A4 or FABP6

34. HMR 0431 (HMR_0431)
   (11Z,14Z)-eicosadienoic acid [cytosol] + ATP [cytosol] + H2O [cytosol] → (11Z,14Z)-eicosadienoic acid [extracellular] + ADP [cytosol] + Pi [cytosol]
   Genes: ABCA1

35. HMR 0380 (HMR_0380)
   (11Z,14Z,17Z)-eicosatrienoic acid [extracellular] → (11Z,14Z,17Z)-eicosatrienoic acid [cytosol]
   Genes: FABP3 or SLC27A1 or SLC27A3 or FABP5 or SLC27A4 or FABP6

36. HMR 0383 (HMR_0383)
   (11Z,14Z,17Z)-eicosatrienoic acid [cytosol] + ATP [cytosol] + H2O [cytosol] → (11Z,14Z,17Z)-eicosatrienoic acid [extracellular] + ADP [cytosol] + Pi [cytosol]
   Genes: ABCA1

37. HMR 0288 (HMR_0288)
   (13Z)-eicosenoic acid [extracellular] → (13Z)-eicosenoic acid [cytosol]
   Genes: FABP3 or SLC27A1 or SLC27A3 or FABP5 or SLC27A4 or FABP6

38. HMR 0291 (HMR_0291)
   (13Z)-eicosenoic acid [cytosol] + ATP [cytosol] + H2O [cytosol] → (13Z)-eicosenoic acid [extracellular] + ADP [cytosol] + Pi [cytosol]
   Genes: ABCA1

39. HMR 0254 (HMR_0254)
   (13Z)-octadecenoic acid [extracellular] → (13Z)-octadecenoic acid [cytosol]
   Genes: FABP3 or SLC27A1 or SLC27A3 or FABP5 or SLC27A4 or FABP6

40. HMR 0257 (HMR_0257)
   (13Z)-octadecenoic acid [cytosol] + ATP [cytosol] + H2O [cytosol] → (13Z)-octadecenoic acid [extracellular] + ADP [cytosol] + Pi [cytosol]
   Genes: ABCA1

41. HMR 0432 (HMR_0432)
   (13Z,16Z)-docosadienoic acid [extracellular] → (13Z,16Z)-docosadienoic acid [cytosol]
   Genes: FABP3 or SLC27A1 or SLC27A3 or FABP5 or SLC27A4 or FABP6

42. HMR 0435 (HMR_0435)
   (13Z,16Z)-docosadienoic acid [cytosol] + ATP [cytosol] + H2O [cytosol] → (13Z,16Z)-docosadienoic acid [extracellular] + ADP [cytosol] + Pi [cytosol]
   Genes: ABCA1

43. HMR_0424
   (4Z,7Z,10Z,13Z,16Z)-DPA [extracellular] → (4Z,7Z,10Z,13Z,16Z)-DPA [cytosol]
   Genes: FABP3 or SLC27A1 or SLC27A3 or FABP5 or SLC27A4 or FABP6

44. HMR 0427 (HMR_0427)
   (4Z,7Z,10Z,13Z,16Z)-DPA [cytosol] + ATP [cytosol] + H2O [cytosol] → (4Z,7Z,10Z,13Z,16Z)-DPA [extracellular] + ADP [cytosol] + Pi [cytosol]
   Genes: ABCA1

45. HMR_0274
   (6Z,9Z)-octadecadienoic acid [extracellular] → (6Z,9Z)-octadecadienoic acid [cytosol]
   Genes: FABP3 or SLC27A1 or SLC27A3 or FABP5 or SLC27A4 or FABP6

46. HMR 0277 (HMR_0277)
   (6Z,9Z)-octadecadienoic acid [cytosol] + ATP [cytosol] + H2O [cytosol] → (6Z,9Z)-octadecadienoic acid [extracellular] + ADP [cytosol] + Pi [cytosol]
   Genes: ABCA1

47. HMR_0420
   (6Z,9Z,12Z,15Z,18Z)-TPA [extracellular] → (6Z,9Z,12Z,15Z,18Z)-TPA [cytosol]
   Genes: FABP3 or SLC27A1 or SLC27A3 or FABP5 or SLC27A4 or FABP6

48. HMR 0423 (HMR_0423)
   (6Z,9Z,12Z,15Z,18Z)-TPA [cytosol] + ATP [cytosol] + H2O [cytosol] → (6Z,9Z,12Z,15Z,18Z)-TPA [extracellular] + ADP [cytosol] + Pi [cytosol]
   Genes: ABCA1

49. HMR_0372
   (6Z,9Z,12Z,15Z,18Z,21Z)-THA [extracellular] → (6Z,9Z,12Z,15Z,18Z,21Z)-THA [cytosol]
   Genes: FABP3 or SLC27A1 or SLC27A3 or FABP5 or SLC27A4 or FABP6

50. HMR 0375 (HMR_0375)
   (6Z,9Z,12Z,15Z,18Z,21Z)-THA [cytosol] + ATP [cytosol] + H2O [cytosol] → (6Z,9Z,12Z,15Z,18Z,21Z)-THA [extracellular] + ADP [cytosol] + Pi [cytosol]
   Genes: ABCA1

51. HMR 0270 (HMR_0270)
   (7Z)-octadecenoic acid [extracellular] → (7Z)-octadecenoic acid [cytosol]
   Genes: FABP3 or SLC27A1 or SLC27A3 or FABP5 or SLC27A4 or FABP6

52. HMR 0273 (HMR_0273)
   (7Z)-octadecenoic acid [cytosol] + ATP [cytosol] + H2O [cytosol] → (7Z)-octadecenoic acid [extracellular] + ADP [cytosol] + Pi [cytosol]
   Genes: ABCA1

53. HMR 0203 (HMR_0203)
   (7Z)-tetradecenoic acid [extracellular] → (7Z)-tetradecenoic acid [cytosol]
   Genes: FABP3 or SLC27A1 or SLC27A3 or FABP5 or SLC27A4 or FABP6

54. HMR 0207 (HMR_0207)
   (7Z)-tetradecenoic acid [cytosol] + ATP [cytosol] + H2O [cytosol] → (7Z)-tetradecenoic acid [extracellular] + ADP [cytosol] + Pi [cytosol]
   Genes: ABCA1

55. HMR_0199
   (9E)-tetradecenoic acid [extracellular] → (9E)-tetradecenoic acid [cytosol]
   Genes: FABP3 or SLC27A1 or SLC27A3 or FABP5 or SLC27A4 or FABP6

56. HMR_0202
   (9E)-tetradecenoic acid [cytosol] + ATP [cytosol] + H2O [cytosol] → (9E)-tetradecenoic acid [extracellular] + ADP [cytosol] + Pi [cytosol]
   Genes: ABCA1

57. HMR_0416
   (9Z,12Z,15Z,18Z)-TTA [extracellular] → (9Z,12Z,15Z,18Z)-TTA [cytosol]
   Genes: FABP3 or SLC27A1 or SLC27A3 or FABP5 or SLC27A4 or FABP6

58. HMR 0419 (HMR_0419)
   (9Z,12Z,15Z,18Z)-TTA [cytosol] + ATP [cytosol] + H2O [cytosol] → (9Z,12Z,15Z,18Z)-TTA [extracellular] + ADP [cytosol] + Pi [cytosol]
   Genes: ABCA1

59. HMR_0368
   (9Z,12Z,15Z,18Z,21Z)-TPA [extracellular] → (9Z,12Z,15Z,18Z,21Z)-TPA [cytosol]
   Genes: FABP3 or SLC27A1 or SLC27A3 or FABP5 or SLC27A4 or FABP6

60. HMR 0371 (HMR_0371)
   (9Z,12Z,15Z,18Z,21Z)-TPA [cytosol] + ATP [cytosol] + H2O [cytosol] → (9Z,12Z,15Z,18Z,21Z)-TPA [extracellular] + ADP [cytosol] + Pi [cytosol]
   Genes: ABCA1

61. HMR 0388 (HMR_0388)
   10,13,16,19-docosatetraenoic acid [extracellular] → 10,13,16,19-docosatetraenoic acid [cytosol]
   Genes: FABP3 or SLC27A1 or SLC27A3 or FABP5 or SLC27A4 or FABP6

62. HMR 0391 (HMR_0391)
   10,13,16,19-docosatetraenoic acid [cytosol] + ATP [cytosol] + H2O [cytosol] → 10,13,16,19-docosatetraenoic acid [extracellular] + ADP [cytosol] + Pi [cytosol]
   Genes: ABCA1

63. HMR 0436 (HMR_0436)
   10,13,16-docosatriynoic acid [extracellular] → 10,13,16-docosatriynoic acid [cytosol]
   Genes: FABP3 or SLC27A1 or SLC27A3 or FABP5 or SLC27A4 or FABP6

64. HMR 0439 (HMR_0439)
   10,13,16-docosatriynoic acid [cytosol] + ATP [cytosol] + H2O [cytosol] → 10,13,16-docosatriynoic acid [extracellular] + ADP [cytosol] + Pi [cytosol]
   Genes: ABCA1

65. HMR 0392 (HMR_0392)
   12,15,18,21-tetracosatetraenoic acid [extracellular] → 12,15,18,21-tetracosatetraenoic acid [cytosol]
   Genes: FABP3 or SLC27A1 or SLC27A3 or FABP5 or SLC27A4 or FABP6

66. HMR 0395 (HMR_0395)
   12,15,18,21-tetracosatetraenoic acid [cytosol] + ATP [cytosol] + H2O [cytosol] → 12,15,18,21-tetracosatetraenoic acid [extracellular] + ADP [cytosol] + Pi [cytosol]
   Genes: ABCA1

67. HMR 0384 (HMR_0384)
   13,16,19-docosatrienoic acid [extracellular] → 13,16,19-docosatrienoic acid [cytosol]
   Genes: FABP3 or SLC27A1 or SLC27A3 or FABP5 or SLC27A4 or FABP6

68. HMR 0387 (HMR_0387)
   13,16,19-docosatrienoic acid [cytosol] + ATP [cytosol] + H2O [cytosol] → 13,16,19-docosatrienoic acid [extracellular] + ADP [cytosol] + Pi [cytosol]
   Genes: ABCA1

69. HMR 0232 (HMR_0232)
   7-palmitoleic acid [extracellular] → 7-palmitoleic acid [cytosol]
   Genes: FABP3 or SLC27A1 or SLC27A3 or FABP5 or SLC27A4 or FABP6

70. HMR 0235 (HMR_0235)
   7-palmitoleic acid [cytosol] + ATP [cytosol] + H2O [cytosol] → 7-palmitoleic acid [extracellular] + ADP [cytosol] + Pi [cytosol]
   Genes: ABCA1

71. HMR 0300 (HMR_0300)
   8,11-eicosadienoic acid [extracellular] → 8,11-eicosadienoic acid [cytosol]
   Genes: FABP3 or SLC27A1 or SLC27A3 or FABP5 or SLC27A4 or FABP6

72. HMR 0303 (HMR_0303)
   8,11-eicosadienoic acid [cytosol] + ATP [cytosol] + H2O [cytosol] → 8,11-eicosadienoic acid [extracellular] + ADP [cytosol] + Pi [cytosol]
   Genes: ABCA1

73. HMR 0296 (HMR_0296)
   9-eicosenoic acid [extracellular] → 9-eicosenoic acid [cytosol]
   Genes: FABP3 or SLC27A1 or SLC27A3 or FABP5 or SLC27A4 or FABP6

74. HMR 0299 (HMR_0299)
   9-eicosenoic acid [cytosol] + ATP [cytosol] + H2O [cytosol] → 9-eicosenoic acid [extracellular] + ADP [cytosol] + Pi [cytosol]
   Genes: ABCA1

75. HMR 0244 (HMR_0244)
   9-heptadecylenic acid [extracellular] → 9-heptadecylenic acid [cytosol]
   Genes: FABP3 or SLC27A1 or SLC27A3 or FABP5 or SLC27A4 or FABP6

76. HMR 0247 (HMR_0247)
   9-heptadecylenic acid [cytosol] + ATP [cytosol] + H2O [cytosol] → 9-heptadecylenic acid [extracellular] + ADP [cytosol] + Pi [cytosol]
   Genes: ABCA1

77. HMR_0412
   adrenic acid [extracellular] → adrenic acid [cytosol]
   Genes: FABP3 or SLC27A1 or SLC27A3 or FABP5 or SLC27A4 or FABP6

78. HMR 0415 (HMR_0415)
   adrenic acid [cytosol] + ATP [cytosol] + H2O [cytosol] → ADP [cytosol] + adrenic acid [extracellular] + Pi [cytosol]
   Genes: ABCA1

79. HMR_8944, EC 6.2.1.-
   adrenic acid [extracellular] + Na+ [extracellular] → adrenic acid [cytosol] + Na+ [cytosol]
   Genes: SLC27A1 or SLC27A3 or SLC27A4

80. HMR_0408
   arachidonate [extracellular] → arachidonate [cytosol]
   Genes: FABP3 or SLC27A1 or SLC27A3 or FABP5 or SLC27A4 or FABP6
   Evidence: PMID 12883891, 12856180, 11023036, 1554704, 18021224, 4553030, 793184, 8725559, 8781017, 12739169

81. HMR_0411
   arachidonate [cytosol] + ATP [cytosol] + H2O [cytosol] → ADP [cytosol] + arachidonate [extracellular] + Pi [cytosol]
   Genes: ABCA1
   Evidence: PMID 16858612

82. HMR_6218
   arachidonate [extracellular] + GSH [cytosol] + HCO3- [cytosol] ⇌ arachidonate [cytosol] + GSH [extracellular] + HCO3- [extracellular]
   Genes: SLCO2A1
   Evidence: PMID 11076394, 11076396, 14579113

83. ATP-Binding Cassette (ABC) Tcdb:3.A.1.211.1 (r1514), EC 1.3.3.6
   arachidonate [cytosol] + ATP [cytosol] + H2O [cytosol] → ADP [cytosol] + arachidonate [extracellular] + H+ [cytosol] + Pi [cytosol]
   Genes: ABCA1
   Evidence: PMID 16858612

84. HMR_8943, EC 6.2.1.-
   arachidonate [extracellular] + Na+ [extracellular] → arachidonate [cytosol] + Na+ [cytosol]
   Genes: SLC27A1 or SLC27A3 or SLC27A4

85. ATP-Binding Cassette (ABC) Tcdb:3.A.1.203.3 (r2497)
   arachidonate [cytosol] + ATP [cytosol] + H2O [cytosol] → ADP [cytosol] + arachidonate [peroxisome] + H+ [cytosol] + Pi [cytosol]
   Genes: ABCD1
   Evidence: PMID 18619829

86. Arachidonate (N-C18:1) Transport by FATP (ARACHDFATPtc)
   arachidonate [extracellular] + ATP [cytosol] + CoA [cytosol] → AMP [cytosol] + arachidonyl-CoA [cytosol] + PPi [cytosol]
   Genes: SLC27A1 or SLC27A4

87. HMR_3014
   arachidonyl-CoA [cytosol] + ATP [cytosol] + H2O [cytosol] → ADP [cytosol] + arachidonyl-CoA [peroxisome] + Pi [cytosol]
   Genes: IDH3G or PDZD4 or ABCD1 or SLC6A8 or SSR4 or BCAP31 or PLXNB3 or L1CAM
   Evidence: PMID 18619829

88. ATP-Binding Cassette (ABC) Tcdb:3.A.1.203.3 (r2503)
   arachidonyl-CoA [cytosol] + ATP [cytosol] + H2O [cytosol] → ADP [cytosol] + arachidonyl-CoA [peroxisome] + H+ [cytosol] + Pi [cytosol]
   Genes: ABCD1
   Evidence: PMID 18619829

89. HMR_6219
   GSH [cytosol] + HCO3- [cytosol] + LTD4 [extracellular] ⇌ GSH [extracellular] + HCO3- [extracellular] + LTD4 [cytosol]
   Genes: SLCO2A1
   Evidence: PMID 11076394, 11076396, 14579113

90. HMR_6220
   20-hydroxy-arachidonate [cytosol] + GSH [extracellular] + HCO3- [extracellular] ⇌ 20-hydroxy-arachidonate [extracellular] + GSH [cytosol] + HCO3- [cytosol]
   Genes: SLCO2A1
   Evidence: PMID 11076394, 11076396, 14579113

91. HMR_5442
   ATP [cytosol] + GSH [cytosol] + H2O [cytosol] → ADP [cytosol] + GSH [extracellular] + Pi [cytosol]
   Genes: ABCC5

92. HMR_6221
   GSH [cytosol] + HCO3- [cytosol] + leukotriene A4 [extracellular] ⇌ GSH [extracellular] + HCO3- [extracellular] + leukotriene A4 [cytosol]
   Genes: SLCO2A1
   Evidence: PMID 11076394, 11076396, 14579113

93. HMR_6222
   GSH [cytosol] + HCO3- [cytosol] + leukotriene B4 [extracellular] ⇌ GSH [extracellular] + HCO3- [extracellular] + leukotriene B4 [cytosol]
   Genes: SLCO2A1
   Evidence: PMID 11076394, 11076396, 14579113

94. HMR_6223
   GSH [cytosol] + HCO3- [cytosol] + leukotriene F4 [extracellular] ⇌ GSH [extracellular] + HCO3- [extracellular] + leukotriene F4 [cytosol]
   Genes: SLCO2A1
   Evidence: PMID 11076394, 11076396, 14579113

95. HMR_6224
   GSH [cytosol] + HCO3- [cytosol] + prostaglandin A1 [extracellular] ⇌ GSH [extracellular] + HCO3- [extracellular] + prostaglandin A1 [cytosol]
   Genes: SLCO2A1
   Evidence: PMID 11076394, 11076396, 14579113

96. HMR_6225
   GSH [cytosol] + HCO3- [cytosol] + prostaglandin A2 [extracellular] ⇌ GSH [extracellular] + HCO3- [extracellular] + prostaglandin A2 [cytosol]
   Genes: SLCO2A1
   Evidence: PMID 11076394, 11076396, 14579113

97. HMR_6226
   GSH [cytosol] + HCO3- [cytosol] + prostaglandin B1 [extracellular] ⇌ GSH [extracellular] + HCO3- [extracellular] + prostaglandin B1 [cytosol]
   Genes: SLCO2A1
   Evidence: PMID 11076394, 11076396, 14579113

98. HMR_6227
   GSH [cytosol] + HCO3- [cytosol] + prostaglandin B2 [extracellular] ⇌ GSH [extracellular] + HCO3- [extracellular] + prostaglandin B2 [cytosol]
   Genes: SLCO2A1
   Evidence: PMID 11076394, 11076396, 14579113

99. HMR_6228
   GSH [cytosol] + HCO3- [cytosol] + prostaglandin C1 [extracellular] ⇌ GSH [extracellular] + HCO3- [extracellular] + prostaglandin C1 [cytosol]
   Genes: SLCO2A1
   Evidence: PMID 11076394, 11076396, 14579113

100. HMR_6229
   GSH [cytosol] + HCO3- [cytosol] + prostaglandin C2 [extracellular] ⇌ GSH [extracellular] + HCO3- [extracellular] + prostaglandin C2 [cytosol]
   Genes: SLCO2A1
   Evidence: PMID 11076394, 11076396, 14579113

101. HMR_6230
   GSH [cytosol] + HCO3- [cytosol] + prostaglandin D1 [extracellular] ⇌ GSH [extracellular] + HCO3- [extracellular] + prostaglandin D1 [cytosol]
   Genes: SLCO2A1
   Evidence: PMID 11076394, 11076396, 14579113

102. HMR_6231
   GSH [cytosol] + HCO3- [cytosol] + prostaglandin D2 [extracellular] ⇌ GSH [extracellular] + HCO3- [extracellular] + prostaglandin D2 [cytosol]
   Genes: SLCO2A1
   Evidence: PMID 11076394, 11076396, 14579113

103. HMR_6232
   GSH [cytosol] + HCO3- [cytosol] + prostaglandin D3 [extracellular] ⇌ GSH [extracellular] + HCO3- [extracellular] + prostaglandin D3 [cytosol]
   Genes: SLCO2A1
   Evidence: PMID 11076394, 11076396, 14579113

104. HMR_6233
   GSH [cytosol] + HCO3- [cytosol] + prostaglandin E1 [extracellular] ⇌ GSH [extracellular] + HCO3- [extracellular] + prostaglandin E1 [cytosol]
   Genes: SLCO2A1
   Evidence: PMID 11076394, 11076396, 14579113

105. HMR_6234
   GSH [cytosol] + HCO3- [cytosol] + prostaglandin E3 [extracellular] ⇌ GSH [extracellular] + HCO3- [extracellular] + prostaglandin E3 [cytosol]
   Genes: SLCO2A1
   Evidence: PMID 11076394, 11076396, 14579113

106. HMR_6235
   GSH [cytosol] + HCO3- [cytosol] + prostaglandin F1alpha [extracellular] ⇌ GSH [extracellular] + HCO3- [extracellular] + prostaglandin F1alpha [cytosol]
   Genes: SLCO2A1
   Evidence: PMID 11076394, 11076396, 14579113

107. HMR_6236
   GSH [cytosol] + HCO3- [cytosol] + prostaglandin F2alpha [extracellular] ⇌ GSH [extracellular] + HCO3- [extracellular] + prostaglandin F2alpha [cytosol]
   Genes: SLCO2A1
   Evidence: PMID 11076394, 11076396, 14579113

108. HMR_6237
   GSH [cytosol] + HCO3- [cytosol] + prostaglandin F2beta [extracellular] ⇌ GSH [extracellular] + HCO3- [extracellular] + prostaglandin F2beta [cytosol]
   Genes: SLCO2A1
   Evidence: PMID 11076394, 11076396, 14579113

109. HMR_6238
   GSH [cytosol] + HCO3- [cytosol] + prostaglandin G2 [extracellular] ⇌ GSH [extracellular] + HCO3- [extracellular] + prostaglandin G2 [cytosol]
   Genes: SLCO2A1
   Evidence: PMID 11076394, 11076396, 14579113

110. HMR_6239
   GSH [cytosol] + HCO3- [cytosol] + prostaglandin H2 [extracellular] ⇌ GSH [extracellular] + HCO3- [extracellular] + prostaglandin H2 [cytosol]
   Genes: SLCO2A1
   Evidence: PMID 11076394, 11076396, 14579113

111. HMR_6240
   GSH [cytosol] + HCO3- [cytosol] + prostaglandin I2 [extracellular] ⇌ GSH [extracellular] + HCO3- [extracellular] + prostaglandin I2 [cytosol]
   Genes: SLCO2A1
   Evidence: PMID 11076394, 11076396, 14579113

112. Resistance-Nodulation-Cell Division (Rnd) Tcdb:2.A.60.1.2 (r2315)
   GSH [cytosol] + HCO3- [cytosol] + 10-HETE [extracellular] ⇌ 10-HETE [cytosol] + GSH [extracellular] + HCO3- [extracellular]
   Genes: SLCO2A1
   Evidence: PMID 11076394, 11076396, 14579113

113. HMR_1902
   HCO3- [cytosol] + serotonin [extracellular] + S-glutathionyl-2-4-dinitrobenzene [cytosol] ⇌ HCO3- [extracellular] + serotonin [cytosol] + S-glutathionyl-2-4-dinitrobenzene [extracellular]
   Genes: SLC7A9
   Evidence: PMID 14579113

114. HMR_1904
   acetylcholine [extracellular] + glutathionyl-leukotriene C4 [cytosol] + HCO3- [cytosol] ⇌ acetylcholine [cytosol] + glutathionyl-leukotriene C4 [extracellular] + HCO3- [extracellular]
   Genes: SLC7A9
   Evidence: PMID 14579113

115. HMR_1906
   acetylcholine [extracellular] + HCO3- [cytosol] + S-glutathionyl-ethacrynic acid [cytosol] ⇌ acetylcholine [cytosol] + HCO3- [extracellular] + S-glutathionyl-ethacrynic acid [extracellular]
   Genes: SLC7A9
   Evidence: PMID 14579113

116. HMR_6245
   acetylcholine [cytosol] ⇌ acetylcholine [extracellular]
   Genes: SLC22A3
   Evidence: PMID 12883891

117. HMR_6069
   HCO3- [cytosol] + lithocholate [extracellular] + S-glutathionyl-2-4-dinitrobenzene [cytosol] ⇌ HCO3- [extracellular] + lithocholate [cytosol] + S-glutathionyl-2-4-dinitrobenzene [extracellular]
   Genes: SLCO1A2 and SLCO1B3
   Evidence: PMID 11076394, 11076396, 14579113

118. HMR_6081
   HCO3- [cytosol] + S-glutathionyl-2-4-dinitrobenzene [cytosol] + tauroursodeoxycholate [extracellular] ⇌ HCO3- [extracellular] + S-glutathionyl-2-4-dinitrobenzene [extracellular] + tauroursodeoxycholate [cytosol]
   Genes: SLCO1A2 and SLCO1B3
   Evidence: PMID 11076394, 11076396, 14579113

119. HMR_6084
   glycoursodeoxycholate [extracellular] + HCO3- [cytosol] + S-glutathionyl-2-4-dinitrobenzene [cytosol] ⇌ glycoursodeoxycholate [cytosol] + HCO3- [extracellular] + S-glutathionyl-2-4-dinitrobenzene [extracellular]
   Genes: SLCO1A2 and SLCO1B3
   Evidence: PMID 11076394, 11076396, 14579113

120. HMR_6090
   HCO3- [cytosol] + S-glutathionyl-2-4-dinitrobenzene [cytosol] + sulfotaurolithocholate [extracellular] ⇌ HCO3- [extracellular] + S-glutathionyl-2-4-dinitrobenzene [extracellular] + sulfotaurolithocholate [cytosol]
   Genes: SLCO1A2 and SLCO1B3
   Evidence: PMID 11076394, 11076396, 14579113

121. Bicarbonate Transport (HCl/ (Hcl/NaHCO3 Exchange) (NAHCO3_HCLt)
   chloride [cytosol] + H+ [cytosol] + HCO3- [extracellular] + Na+ [extracellular] ⇌ chloride [extracellular] + H+ [extracellular] + HCO3- [cytosol] + Na+ [cytosol]
   Genes: SLC4A8
   Evidence: PMID 14722772

122. HMR_4956
   2 chloride [extracellular] + K+ [extracellular] + Na+ [extracellular] → 2 chloride [cytosol] + K+ [cytosol] + Na+ [cytosol]
   Genes: SLC12A2
   Evidence: PMID 12739168, 8640224

123. HMR_5990
   chloride [cytosol] + K+ [cytosol] → chloride [extracellular] + K+ [extracellular]
   Genes: SLC12A7 or SLC12A4 or SLC12A6
   Evidence: PMID 12739168, 8663127

124. HMR_5454
   chloride [extracellular] + 2 Na+ [extracellular] + taurine [extracellular] → chloride [cytosol] + 2 Na+ [cytosol] + taurine [cytosol]
   Genes: SLC6A6
   Evidence: PMID 12719981

125. HMR_4986
   taurine [cytosol] ⇌ taurine [peroxisome]
   Genes: SLC6A6

126. HMR_5452
   Na+ [cytosol] + taurine [cytosol] ⇌ Na+ [peroxisome] + taurine [peroxisome]
   Genes: SLC6A6

127. HMR_5455
   chloride [extracellular] + glycine [extracellular] + 2 Na+ [extracellular] → chloride [cytosol] + glycine [cytosol] + 2 Na+ [cytosol]
   Genes: SLC6A9 or SLC6A14
   Evidence: PMID 12719981

128. HMR_5458
   alanine [cytosol] + glycine [extracellular] ⇌ alanine [extracellular] + glycine [cytosol]
   Genes: SLC7A5 or SLC3A2
   Evidence: PMID 14770309, 14770310

129. HMR_5077
   alanine [extracellular] → alanine [cytosol]
   Genes: (SLC7A8 and SLC3A2) or SLC7A2 or SLC7A5 or SLC36A1 or SLC7A1 or SLC43A1 or SLC7A7 or SLC43A2
   Evidence: PMID 12930836, 16288981, 911815, 10049700, 10574970, 11389679, 11557028, 11564694, 12824232, 14574404

130. HMR_5473
   alanine [cytosol] + glutamine [extracellular] ⇌ alanine [extracellular] + glutamine [cytosol]
   Genes: SLC7A5 or SLC3A2
   Evidence: PMID 14770309, 14770310

131. HMR_5305
   alanine [extracellular] + Na+ [extracellular] → alanine [cytosol] + Na+ [cytosol]
   Genes: SLC7A2 or SLC6A15 or SLC1A5 or SLC38A1 or SLC1A4 or SLC38A2 or SLC7A1 or SLC6A14
   Evidence: PMID 12845534, 10823827, 11452978, 15632147

132. HMR_5474
   alanine [cytosol] + serine [extracellular] ⇌ alanine [extracellular] + serine [cytosol]
   Genes: SLC7A5
   Evidence: PMID 14770309, 14770310

133. HMR_5307
   alanine [extracellular] + H+ [cytosol] + 2 Na+ [extracellular] → alanine [cytosol] + H+ [extracellular] + 2 Na+ [cytosol]
   Genes: SLC38A3

134. HMR_5475
   alanine [cytosol] + methionine [extracellular] ⇌ alanine [extracellular] + methionine [cytosol]
   Genes: SLC7A5
   Evidence: PMID 14770309, 14770310

135. HMR_5476
   alanine [cytosol] + tryptophan [extracellular] ⇌ alanine [extracellular] + tryptophan [cytosol]
   Genes: SLC7A5
   Evidence: PMID 14770309, 14770310

136. HMR_5477
   alanine [cytosol] + phenylalanine [extracellular] ⇌ alanine [extracellular] + phenylalanine [cytosol]
   Genes: SLC7A5
   Evidence: PMID 14770309, 14770310

137. HMR_5478
   alanine [cytosol] + tyrosine [extracellular] ⇌ alanine [extracellular] + tyrosine [cytosol]
   Genes: SLC7A5
   Evidence: PMID 14770309, 14770310

138. HMR_5479
   alanine [cytosol] + cysteine [extracellular] ⇌ alanine [extracellular] + cysteine [cytosol]
   Genes: SLC7A5
   Evidence: PMID 14770309, 14770310

139. HMR_5480
   alanine [cytosol] + leucine [extracellular] ⇌ alanine [extracellular] + leucine [cytosol]
   Genes: SLC7A5
   Evidence: PMID 14770309, 14770310

140. HMR_5481
   alanine [cytosol] + proline [extracellular] ⇌ alanine [extracellular] + proline [cytosol]
   Genes: SLC7A5
   Evidence: PMID 14770309, 14770310

141. HMR_5482
   alanine [cytosol] + asparagine [extracellular] ⇌ alanine [extracellular] + asparagine [cytosol]
   Genes: SLC7A5
   Evidence: PMID 14770309, 14770310

142. HMR_5483
   alanine [cytosol] + valine [extracellular] ⇌ alanine [extracellular] + valine [cytosol]
   Genes: SLC7A5
   Evidence: PMID 14770309, 14770310

143. HMR_5484
   alanine [cytosol] + threonine [extracellular] ⇌ alanine [extracellular] + threonine [cytosol]
   Genes: SLC7A5
   Evidence: PMID 14770309, 14770310

144. HMR_5485
   alanine [cytosol] + homoserine [extracellular] ⇌ alanine [extracellular] + homoserine [cytosol]
   Genes: SLC7A5
   Evidence: PMID 14770309, 14770310

145. HMR_5486
   alanine [cytosol] + isoleucine [extracellular] ⇌ alanine [extracellular] + isoleucine [cytosol]
   Genes: SLC7A5
   Evidence: PMID 14770309, 14770310

146. HMR_5602
   alanine [extracellular] + glycine [cytosol] + Na+ [extracellular] → alanine [cytosol] + glycine [extracellular] + Na+ [cytosol]
   Genes: SLC7A6 or SLC7A5
   Evidence: PMID 14770309, 14770310

147. HMR_5587
   alanine [cytosol] + glycine [extracellular] + Na+ [extracellular] → alanine [extracellular] + glycine [cytosol] + Na+ [cytosol]
   Genes: SLC7A6 or SLC7A5
   Evidence: PMID 14770309, 14770310

148. HMR_5603
   alanine [extracellular] + glutamine [cytosol] + Na+ [extracellular] → alanine [cytosol] + glutamine [extracellular] + Na+ [cytosol]
   Genes: SLC7A6 or SLC1A5
   Evidence: PMID 14770309, 14770310

149. HMR_5618
   alanine [cytosol] + glutamine [extracellular] + Na+ [extracellular] → alanine [extracellular] + glutamine [cytosol] + Na+ [cytosol]
   Genes: SLC7A6 or SLC1A5
   Evidence: PMID 14770309, 14770310

150. HMR_5604
   alanine [extracellular] + Na+ [extracellular] + serine [cytosol] → alanine [cytosol] + Na+ [cytosol] + serine [extracellular]
   Genes: SLC7A6 or SLC1A5 or SLC1A4
   Evidence: PMID 14770309, 14770310

151. HMR_5633
   alanine [cytosol] + Na+ [extracellular] + serine [extracellular] → alanine [extracellular] + Na+ [cytosol] + serine [cytosol]
   Genes: SLC7A6 or SLC1A5 or SLC1A4
   Evidence: PMID 14770309, 14770310

152. HMR_5605
   alanine [extracellular] + methionine [cytosol] + Na+ [extracellular] → alanine [cytosol] + methionine [extracellular] + Na+ [cytosol]
   Genes: SLC7A6 or SLC7A5
   Evidence: PMID 14770309, 14770310

153. HMR_5648
   alanine [cytosol] + methionine [extracellular] + Na+ [extracellular] → alanine [extracellular] + methionine [cytosol] + Na+ [cytosol]
   Genes: SLC7A6 or SLC7A5
   Evidence: PMID 14770309, 14770310

154. HMR_5606
   alanine [extracellular] + Na+ [extracellular] + tryptophan [cytosol] → alanine [cytosol] + Na+ [cytosol] + tryptophan [extracellular]
   Genes: SLC7A6 or SLC7A5
   Evidence: PMID 14770309, 14770310

155. HMR_5663
   alanine [cytosol] + Na+ [extracellular] + tryptophan [extracellular] → alanine [extracellular] + Na+ [cytosol] + tryptophan [cytosol]
   Genes: SLC7A6 or SLC7A5
   Evidence: PMID 14770309, 14770310

156. HMR_5607
   alanine [extracellular] + Na+ [extracellular] + phenylalanine [cytosol] → alanine [cytosol] + Na+ [cytosol] + phenylalanine [extracellular]
   Genes: SLC7A6 or SLC7A5
   Evidence: PMID 14770309, 14770310

157. HMR_5678
   alanine [cytosol] + Na+ [extracellular] + phenylalanine [extracellular] → alanine [extracellular] + Na+ [cytosol] + phenylalanine [cytosol]
   Genes: SLC7A6
   Evidence: PMID 14770309, 14770310

158. HMR_5608
   alanine [extracellular] + Na+ [extracellular] + tyrosine [cytosol] → alanine [cytosol] + Na+ [cytosol] + tyrosine [extracellular]
   Genes: SLC7A6 or SLC7A5
   Evidence: PMID 14770309, 14770310

159. HMR_5693
   alanine [cytosol] + Na+ [extracellular] + tyrosine [extracellular] → alanine [extracellular] + Na+ [cytosol] + tyrosine [cytosol]
   Genes: SLC7A6
   Evidence: PMID 14770309, 14770310

160. HMR_5609
   alanine [extracellular] + cysteine [cytosol] + Na+ [extracellular] → alanine [cytosol] + cysteine [extracellular] + Na+ [cytosol]
   Genes: SLC7A6 or SLC1A5 or SLC1A4
   Evidence: PMID 14770309, 14770310

161. HMR_5708
   alanine [cytosol] + cysteine [extracellular] + Na+ [extracellular] → alanine [extracellular] + cysteine [cytosol] + Na+ [cytosol]
   Genes: SLC7A6 or SLC1A5 or SLC1A4
   Evidence: PMID 14770309, 14770310

162. HMR_5610
   alanine [extracellular] + leucine [cytosol] + Na+ [extracellular] → alanine [cytosol] + leucine [extracellular] + Na+ [cytosol]
   Genes: SLC7A6 or SLC7A5
   Evidence: PMID 14770309, 14770310

163. HMR_5723
   alanine [cytosol] + leucine [extracellular] + Na+ [extracellular] → alanine [extracellular] + leucine [cytosol] + Na+ [cytosol]
   Genes: SLC7A6
   Evidence: PMID 14770309, 14770310

164. HMR_5611
   alanine [extracellular] + Na+ [extracellular] + proline [cytosol] → alanine [cytosol] + Na+ [cytosol] + proline [extracellular]
   Genes: SLC7A6 or SLC7A5
   Evidence: PMID 14770309, 14770310

165. HMR_5738
   alanine [cytosol] + Na+ [extracellular] + proline [extracellular] → alanine [extracellular] + Na+ [cytosol] + proline [cytosol]
   Genes: SLC7A6
   Evidence: PMID 14770309, 14770310

166. HMR_5612
   alanine [extracellular] + asparagine [cytosol] + Na+ [extracellular] → alanine [cytosol] + asparagine [extracellular] + Na+ [cytosol]
   Genes: SLC7A6 or SLC1A5
   Evidence: PMID 14770309, 14770310

167. HMR_5753
   alanine [cytosol] + asparagine [extracellular] + Na+ [extracellular] → alanine [extracellular] + asparagine [cytosol] + Na+ [cytosol]
   Genes: SLC7A6 or SLC1A5
   Evidence: PMID 14770309, 14770310

168. HMR_5613
   alanine [extracellular] + Na+ [extracellular] + valine [cytosol] → alanine [cytosol] + Na+ [cytosol] + valine [extracellular]
   Genes: SLC7A6 or SLC7A5
   Evidence: PMID 14770309, 14770310

169. HMR_5768
   alanine [cytosol] + Na+ [extracellular] + valine [extracellular] → alanine [extracellular] + Na+ [cytosol] + valine [cytosol]
   Genes: SLC7A6
   Evidence: PMID 14770309, 14770310

170. HMR_5614
   alanine [extracellular] + Na+ [extracellular] + threonine [cytosol] → alanine [cytosol] + Na+ [cytosol] + threonine [extracellular]
   Genes: SLC7A6 or SLC1A5 or SLC1A4
   Evidence: PMID 14770309, 14770310

171. HMR_5783
   alanine [cytosol] + Na+ [extracellular] + threonine [extracellular] → alanine [extracellular] + Na+ [cytosol] + threonine [cytosol]
   Genes: SLC7A6 or SLC1A5 or SLC1A4
   Evidence: PMID 14770309, 14770310

172. HMR_5615
   alanine [extracellular] + homoserine [cytosol] + Na+ [extracellular] → alanine [cytosol] + homoserine [extracellular] + Na+ [cytosol]
   Genes: SLC7A6 or SLC7A5
   Evidence: PMID 14770309, 14770310

173. HMR_5798
   alanine [cytosol] + homoserine [extracellular] + Na+ [extracellular] → alanine [extracellular] + homoserine [cytosol] + Na+ [cytosol]
   Genes: SLC7A6
   Evidence: PMID 14770309, 14770310

174. HMR_5616
   alanine [extracellular] + isoleucine [cytosol] + Na+ [extracellular] → alanine [cytosol] + isoleucine [extracellular] + Na+ [cytosol]
   Genes: SLC7A6 or SLC7A5
   Evidence: PMID 14770309, 14770310

175. HMR_5813
   alanine [cytosol] + isoleucine [extracellular] + Na+ [extracellular] → alanine [extracellular] + isoleucine [cytosol] + Na+ [cytosol]
   Genes: SLC7A6
   Evidence: PMID 14770309, 14770310

176. HMR_5832
   alanine [extracellular] + lysine [cytosol] + Na+ [extracellular] → alanine [cytosol] + lysine [extracellular] + Na+ [cytosol]
   Genes: SLC7A6
   Evidence: PMID 14770309, 14770310

177. L-Alanine Reversible Transport via Proton Symport, Lysosomal (ALAt2rL)
   alanine [lysosome] + H+ [lysosome] ⇌ alanine [cytosol] + H+ [cytosol]
   Genes: SLC36A1
   Evidence: PMID 11390972, 11959859